Valine, leucine and isoleucine degradation in an organism or community that the file does not name
Subsystem of C1M14 (sirno/niche_expansion_data), a genome-scale metabolic model of an organism or community that the file does not name. It holds 4 reactions and 2 genes.
The model file names no subsystems; reactions are grouped by the subsystem or pathway that their identifiers have in BiGG, VMH, KEGG or MetaCyc, so a group may be only a fragment of its pathway.

1. 3-hydroxyacyl-CoA dehydratase (3-hydroxyisobutyryl-CoA) (mitochondria), EC 4.2.1.17
   H2O + 2-Methylprop-2-enoyl-CoA -> (S)-3-Hydroxyisobutyryl-CoA  (cytosol)

2. 2-oxoisovalerate dehydrogenase (acylating; 4-methyl-2-oxopentaoate), EC 1.2.1.25
   4-Methyl-2-oxopentanoate + CoA + NAD+ -> CO2 + NADH + Isovaleryl-CoA  (cytosol)
   Genes: SEED_fig_6666666_289154_peg_1877 or SEED_fig_6666666_289154_peg_793

3. 2-oxoisovalerate dehydrogenase (acylating; 3-methyl-2-oxobutanoate), EC 1.2.1.25
   3-Methyl-2-oxobutanoate + CoA + NAD+ -> CO2 + NADH + Isobutyryl-CoA  (cytosol)
   Genes: SEED_fig_6666666_289154_peg_1877 or SEED_fig_6666666_289154_peg_793

4. 2-oxoisovalerate dehydrogenase (acylating; 3-methyl-2-oxopentanoate), EC 1.2.1.25
   (S)-3-Methyl-2-oxopentanoate + CoA + NAD+ -> CO2 + NADH + 2-Methylbutanoyl-CoA  (cytosol)
   Genes: SEED_fig_6666666_289154_peg_1877 or SEED_fig_6666666_289154_peg_793

Genes: SEED_fig_6666666_289154_peg_1877, SEED_fig_6666666_289154_peg_793